One subsystem of iPfu, Genome-scale metabolic model of Pyrococcus furiosus Strain DSM 3638 (zhanglab/GEM-iPfu), a genome-scale metabolic model of an organism or community that the file does not name: 7 reactions and 6 genes.

reaction | equation | compartment | EC | gene rule | PMID
ATP:NAD+ 2-phosphotransferase | ATP + NAD => NADP + ADP | cytosol | 2.7.1.23 | PF1103 | -
Anaerobic L-aspartate oxidase (Asp oxidase) | L-Aspartic acid (Asp-L) + Fumarate <=> Succinate + Iminoaspartate | cytosol | 1.4.3.16 | PF1976 | 12215812, 29555696
Quinolinate synthetase (Qa synthase) | Dihydroxyacetone phosphate (DHAP) + Iminoaspartate <=> 2 H2O + Phosphate + Quinolinate (Quln) | cytosol | 2.5.1.72 | PF1977 | 29555696
Quinolinic acid phosphoribosyltransferase (QaPRT) | Proton (H+) + 5-Phospho-alpha-D-ribose 1-diphosphate (PRPP) + Quinolinate (Quln) <=> CO2 + Diphosphate + Nicotinate D-ribonucleotide | cytosol | 2.4.2.19 | PF1978 | -
Nicotinic acid phosphoribosyltransferase (NaPRT) | ADP + Phosphate + Diphosphate + Nicotinate D-ribonucleotide <=> H2O + ATP + Proton (H+) + 5-Phospho-alpha-D-ribose 1-diphosphate (PRPP) + Nicotinate | cytosol | 6.3.4.21 | PF1904 | 29555696
Nicotinamide mononucleotide adenylyltransferase (NMNAT) | ATP + Proton (H+) + NMN <=> NAD + Diphosphate | cytosol | 2.7.7.1, 2.7.7.18 | PF0458 | -
Nicotinic acid/Nicotinamide mononucleotide adenylyltransferase (NaMNAT) | ATP + Nicotinate D-ribonucleotide <=> Diphosphate + Deamino-NAD+ | cytosol | 2.7.7.1, 2.7.7.18 | PF0458 | -

Subsystem: "Nicotinate and Nicotinamide Metabolism"